Peptidoglycan biosynthesis in Tissierella praeacuta
Subsystem of 43131.3 (emmamglass/ProbioticsAndWomensHealth), a genome-scale metabolic model of Tissierella praeacuta. It holds 8 reactions and 13 genes.
The model file names no subsystems; reactions are grouped by the subsystem or pathway that their identifiers have in BiGG, VMH, KEGG or MetaCyc, so a group may be only a fragment of its pathway.
Identifiers like ccoh:SAMEA4530647_0529 are KEGG genes, often of other species, which seem to stand in for this genome's matching genes.

reaction | equation | compartment | EC | gene rule | PMID
Undecaprenyl-diphosphate phosphohydrolase | Bactoprenyl diphosphate + H2O → Phosphate + 2 H+ + Undecaprenylphosphate | cytosol | 3.6.1.27 | ccoh:SAMEA4530647_0529 or pbut:DTO10_05960 or ped:ING2D1G_1000 or carg:RSJ17_07015 | -
Udpmurac(Oyl-L-Ala-D-Gamma-Glu-L-Lys-D-Ala-D-Ala):Undecaprenyl-Phosphate Phospho-N-Acetylmuramoyl-Pentapeptide-Transferase | Undecaprenylphosphate + UDPMurAc(oyl-L-Ala-D-gamma-Glu-L-Lys-D-Ala-D-Ala) ⇌ MurAc(oyl-L-Ala-D-gamma-Glu-L-Lys-D-Ala-D-Ala)-diphospho- undecaprenol + UMP | cytosol | 2.7.8.13 | spoa:EQM13_11065 | -
Udp-N-Acetylmuramoyl-L-Alanyl-Gamma-D-Glutamyl-Meso-2,6-Diaminopimeloyl-D-Alanyl-D-Alanine:Undecaprenyl-Phosphate Phospho-N-Acetylmuramoyl-Pentapeptide-Transferase | UDP-N-acetylmuramoyl-L-alanyl-D-glutamyl-6-carboxy-L-lysyl-D-alanyl- D-alanine + Undecaprenylphosphate ⇌ Undecaprenyl-diphospho-N-acetylmuramoyl-L-alanyl-D-glutamyl-meso-2-6-diaminopimeloyl-D-alanyl-D-alanine + UMP | cytosol | 2.7.8.13 | spoa:EQM13_11065 | -
Udp-N-Acetyl-D-Glucosamine:Undecaprenyl-Diphospho-N-Acetylmuramoyl-L-Alanyl-Gamma-D-Glutamyl-Meso-2,6-Diaminopimeloyl-D-Alanyl-D-Alanine 4-Beta-N-Acetylglucosaminlytransferase | UDP-N-acetylglucosamine + Undecaprenyl-diphospho-N-acetylmuramoyl-L-alanyl-D-glutamyl-meso-2-6-diaminopimeloyl-D-alanyl-D-alanine ⇌ Undecaprenyl-diphospho-N-acetylmuramoyl--N-acetylglucosamine-L-ala-D-glu-meso-2-6-diaminopimeloyl-D-ala-D-ala + UDP | cytosol | 2.4.1.227 | spoa:EQM13_11050 or lxy:O159_16300 | -
Udp-N-Acetyl-D-Glucosamine:N-Acetyl-Alpha-D-Muramyl(Oyl-L-Ala-Gamma-D-Glu-L-Lys-D-Ala-D-Ala)-Diphosphoundecaprenol 4-Beta-N-Acetylglucosaminlytransferase | UDP-N-acetylglucosamine + MurAc(oyl-L-Ala-D-gamma-Glu-L-Lys-D-Ala-D-Ala)-diphospho- undecaprenol ⇌ Undecaprenyl-diphospho-N-acetylmuramoyl-(N-acetylglucosamine)-L-alanyl-gamma-D-glutamyl-L-lysyl-D-alanyl-D-alanine + UDP | cytosol | 2.4.1.227 | spoa:EQM13_11050 or lxy:O159_16300 | -
Udp-N-Acetylmuramoyl-L-Alanyl-D-Glutamyl-L-Lysine:Alanyl-D-Alanine Ligase (Adp-Forming) | UDP-N-acetylmuramoyl-L-alanyl-D-glutamyl-L-lysine + ATP + Ala-Ala ⇌ UDP-N-acetylmuramoyl-L-alanyl-D-glutamyl-L-lysyl-D-alanyl-D-alanine + ADP + Phosphate + H+ | cytosol | 6.3.2.10 | cazo:G3A45_03215 or hmo:HM1_1592 or gfe:Gferi_02885 or slac:SKTS_14590 or dsf:UWK_01734 or halk:CUU95_12670 | -
UDP-N-acetylmuramoyl-L-alanyl-D-glutamate:L-lysine ligase | ATP + L-Lysine + UDP-N-acetylmuramoyl-L-alanyl-D-glutamate → UDP-N-acetylmuramoyl-L-alanyl-gamma-D-glutamyl-L-lysine + ADP + Phosphate + H+ | cytosol | 6.3.2.7 | - | -
UDP-N-acetylmuramoyl-L-alanyl-D-glutamyl-L-lysine:alanyl-D-alanine | ATP + Ala-Ala + UDP-N-acetylmuramoyl-L-alanyl-gamma-D-glutamyl-L-lysine → UDPMurAc(oyl-L-Ala-D-gamma-Glu-L-Lys-D-Ala-D-Ala) + ADP + Phosphate + H+ | cytosol | 6.3.2.10 | - | -

Genes: spoa:EQM13_11065, spoa:EQM13_11050, lxy:O159_16300, ccoh:SAMEA4530647_0529, pbut:DTO10_05960, ped:ING2D1G_1000, carg:RSJ17_07015, cazo:G3A45_03215, hmo:HM1_1592, gfe:Gferi_02885, slac:SKTS_14590, dsf:UWK_01734, halk:CUU95_12670